One subsystem of AGORA2 Staphylococcus epidermidis NIHLM003, a genome-scale metabolic model of Staphylococcus epidermidis NIHLM003, version 2.01: 13 reactions and 15 genes.

1. 5aizc decarboxylase, EC 4.1.1.21
   5-amino-1-(5-phospho-D-ribosyl)imidazole-4-carboxylate + H+ → 5-amino-1-(5-phospho-D-ribosyl)imidazole + CO2  (cytosol)
   Genes: (HMPREF9976_RS02765 and HMPREF9976_RS02770) or HMPREF9976_RS02770 or HMPREF9976_RS02765
   MetaNetX MNXR81638

2. 5-Hydroxyisourate amidohydrolase
   5-Hydroxyisourate + H2O ⇌ 5-Hydroxy-2-oxo-4-ureido-2,5-dihydro-1H-imidazole-5-carboxylate + H+  (cytosol)
   Genes: EQW00_RS08235 [WP_001830129.1] or HMPREF9976_RS06145

3. adenosine hydrolase, EC 3.2.2.8
   Adenosine + H2O → Adenine + D-ribose  (cytosol)
   Genes: HMPREF9976_RS02730
   MetaNetX MNXR68287

4. Purine-Nucleoside Phosphorylase (Deoxyadenosine), EC 2.4.2.1
   2-deoxyadenosine + phosphate ⇌ 2-Deoxy-D-ribose 1-phosphate + Adenine  (cytosol)
   Genes: HMPREF9976_RS02300 or WP_002495296.1
   Rhea 27745; KEGG R02557; MetaNetX MNXR103344

5. Purine-Nucleoside Phosphorylase (Deoxyguanosine), EC 2.4.2.1, 2.4.2.4
   Deoxyguanosine + phosphate ⇌ 2-Deoxy-D-ribose 1-phosphate + Guanine  (cytosol)
   Genes: HMPREF9976_RS02300 or WP_002495296.1
   Rhea 27741; KEGG R01969; MetaNetX MNXR103346

6. Purine-Nucleoside Phosphorylase (Deoxyinosine), EC 2.4.2.1, 2.4.2.4
   Deoxyinosine + phosphate ⇌ 2-Deoxy-D-ribose 1-phosphate + Hypoxanthine  (cytosol)
   Genes: HMPREF9976_RS02300 or WP_002495296.1
   Rhea 27753; KEGG R02748; MetaNetX MNXR103348

7. Purine-Nucleoside Phosphorylase (Inosine), EC 2.4.2.1, 2.4.2.15
   Inosine + phosphate ⇌ Hypoxanthine + alpha-D-Ribose 1-phosphate  (cytosol)
   Genes: HMPREF9976_RS02300 or WP_002495296.1
   Rhea 27649; KEGG R01863; MetaNetX MNXR103347

8. Purine nucleoside:orthophosphate ribosyltransferase
   Nebularine + phosphate ⇌ Purine + alpha-D-Ribose 1-phosphate  (cytosol)
   Genes: WP_002495296.1

9. Purine-Nucleoside Phosphorylase (Guanosine), EC 2.4.2.1, 2.4.2.15
   Guanosine + phosphate ⇌ Guanine + alpha-D-Ribose 1-phosphate  (cytosol)
   Genes: HMPREF9976_RS02300 or WP_002495296.1
   Rhea 13236; KEGG R02147; MetaNetX MNXR103345

10. Urate-3-ribonucleoside:orthophosphate D-ribosyltransferase
   phosphate + Urate-3-ribonucleoside ⇌ alpha-D-Ribose 1-phosphate + Urate  (cytosol)
   Genes: EQW00_RS04025 [WP_002485262.1] or HMPREF9976_RS02310

11. Allantoate amidinohydrolase, EC 3.5.3.4
   allantoate + H2O ⇌ (-)-Ureidoglycolate + Urea  (cytosol)
   Genes: hutG [WP_001831441.1]
   MetaNetX MNXR665

12. xanthine phosphoribosyltransferase, EC 2.4.2.22, 2.4.2.8
   5-Phospho-alpha-D-ribose 1-diphosphate + Xanthine → Diphosphate + Xanthosine 5-phosphate  (cytosol)
   Genes: 979218.3.1318.peg
   KEGG R02142; MetaNetX MNXR105243

13. Xanthine phosphoribosyltransferase, reversible, EC 2.4.2.22, 2.4.2.8
   Diphosphate + Xanthosine 5-phosphate ⇌ 5-Phospho-alpha-D-ribose 1-diphosphate + Xanthine  (cytosol)
   Genes: (HMPREF9976_RS01165 or hpt [WP_001832216.1]) or (xpt [WP_001829410.1] or HMPREF9976_RS05945)
   MetaNetX MNXR70076

Genes: HMPREF9976_RS02765, HMPREF9976_RS02770, EQW00_RS08235, HMPREF9976_RS06145, HMPREF9976_RS02730, hutG, WP_002495296.1, HMPREF9976_RS02300, EQW00_RS04025, HMPREF9976_RS02310, 979218.3.1318.peg, HMPREF9976_RS01165, hpt, xpt, HMPREF9976_RS05945

Subsystem: Purine catabolism